mitoMAP (james-os/Metabolic-pipeline): genome-scale metabolic model of Mus musculus
File mitoMAMMALmod.json in the GitHub repository james-os/Metabolic-pipeline.
//vmh.uni.lu). KEGG Ids can be found in the annotation.

The model has 560 reactions, 445 metabolites and 776 genes. Metabolites by compartment: cytosol 200, mitochondrion 175, external 70.

Subsystems (reactions, genes):
- Exchange and demand reactions: 71, 0
- FA synthesis - cytosolic: 32, 6
- Mitochondrial transporters - characterised: 30, 34
- Mitochondrial transporters - uncharacterised: 24, 0
- FA metabolism: 23, 17
- Boundary Conditions - Misc: 19, 0
- Boundary Conditions - Biomarkers: 17, 0
- Cardiolipin synthesis: 12, 19
- Tryptophan Metabolism: 11, 16
- Mitochondrial transport - diffusion / artificial: 11, 0
- Boundary conditions - nonessential amino acids: 11, 0
- TCA cycle: 10, 34
- Haem Synthesis: 10, 16
- Boundary conditions - core: 10, 0
- Glycolysis/gluconeogenesis: 9, 28
- TCA cycle periphery: 9, 18
- Lysine degradation (L-pipecolate pathway): 9, 7
- Boundary conditions - essential amino acids: 9, 0
- Pentose phosphate pathway: 8, 14
- Fatty acid elongation in mitochondria: 7, 4
- Cysteine degradation II: 7, 9
- Folate cytosolic: 7, 9
- Folate mitochondrial: 7, 10
- Alcohol metabolism: 7, 18
- Carnitine shuttle: 6, 24
- Isoleucine degradation: 6, 13
- Valine degradation: 6, 20
- Arginine degradation: 6, 15
- Glycine degradation: 6, 10
- Tyrosine degradation: 6, 12
- Cytosolic misc: 5, 28
- Malate aspartate shuttle: 5, 12
- Leucine degradation: 5, 18
- Propanoate metabolism: 5, 12
- Lysine degradation (saccharopine pathway): 5, 6
- Serine and glycine biosynthesis: 5, 10
- ROS defense: 5, 9
- Boundary conditions - alternative fuels: 5, 0
- Methionine degradation: 4, 10
- Proline synthesis: 4, 4
- Ornithine degradation (cytosolic): 4, 7
- Histidine degradation: 4, 8
- Urea Cycle: 4, 8
- Pyrimidine synthesis: 4, 4
- Glycolysis: 3, 16
- Gluconeogenesis: 3, 8
- Cysteine degradation I: 3, 5
- GABA shunt: 3, 5
- Glycine cleavage system (GCS): 3, 6
- Beta-alanine degradation: 3, 4
- Purine Nucleotide Cycle: 3, 8
- Haem Degradation: 3, 7
- Mitochondrial transport - lipids: 3, 26
- Boundary Conditions - Lipids: 3, 0
- Reductive carboxylation: 2, 4
- Glycerol phosphate shuttle: 2, 6
- Ketone bodies - degradation: 2, 4
- Propanoate synthesis: 2, 4
- Threonine degradation: 2, 4
- Threonine and Methionine degradation: 2, 10
- Methionine and Serine degradation: 2, 4
- Tryptophan / Lysine Metabolism: 2, 8
- Glutamate degradation/synthesis: 2, 3
- Glutamate degradation/synthesis - cytosolic: 2, 2
- Citrulline biosynthesis: 2, 4
- NOS Signalling: 2, 2
- Glutathione degradation: 2, 6
- Glutathione synthesis: 2, 4
- Phenylalanine degradation: 2, 4
- Creatine ATP buffer: 2, 6
- Objective Function - ATP: 1, 0
- Objective Function - Heme: 1, 0
- Objective Function - Lipid synthesis: 1, 0
- Objective Function - Protein Synthesis: 1, 0
- Electron transport chain CI: 1, 91
- Electron transport chain CII: 1, 6
- Electron transport chain CIII: 1, 22
- Electron transport chain CIV: 1, 38
- Electron transport chain CV: 1, 35
- Reductive carboxylation / Acetyl-CoA production for biosynthesis: 1, 2
- FA and ketone body metabolism / Ketogenesis: 1, 2
- Butanoate metabolism: 1, 3
- Ketogenesis: 1, 2
- Ketogenesis / Leucine degradation: 1, 2
- Cysteine degradation III: 1, 2
- Proline degradation: 1, 2
- Proline degradation/synthesis: 1, 1
- Proline / ornithine degradation: 1, 2
- Ornithine degradation: 1, 2
- GABA shunt - transport: 1, 0
- Glutamine synthesis: 1, 2
- Glutamine degradation: 1, 4
- Glutamine degradation - cytosolic: 1, 4
- Serine degradation: 1, 6
- Asparagine synthesis: 1, 2
- Asparagine degradation: 1, 2
- Beta-alanine synthesis: 1, 2
- Acetate production: 1, 2